BW25113 (Rodri-rf/Metabolic_engineering_weird_tests): genome-scale metabolic model of Escherichia coli str. K-12 substr. MG1655
File BW25113.sbml in the GitHub repository Rodri-rf/Metabolic_engineering_weird_tests.

The model has 2712 reactions, 1877 metabolites and 1515 genes. Metabolites by compartment: cytosol 1071, periplasm 465, extracellular space 341.
The model file names no subsystems; reactions are grouped by the subsystem or pathway that their identifiers have in BiGG, VMH, KEGG or MetaCyc, so a group may be only a fragment of its pathway.

Subsystems (reactions, genes):
- Transport, Inner Membrane: 366, 299
- Exchange and demand reactions: 322, 0
- Transport, Outer Membrane Porin: 276, 9
- Glycerophospholipid metabolism: 248, 26
- Alternate Carbon Metabolism: 232, 231
- Cofactor and Prosthetic Group Biosynthesis: 221, 186
- Nucleotide Salvage Pathway: 150, 99
- Cell Envelope Biosynthesis: 138, 58
- Inorganic Ion Transport and Metabolism: 118, 86
- Lipopolysaccharide Biosynthesis / Recycling: 72, 59
- Transport, Outer Membrane: 57, 27
- Oxidative Phosphorylation: 52, 103
- Membrane Lipid Metabolism: 43, 17
- Arginine and proline metabolism: 39, 41
- Murein Recycling: 38, 40
- Purine and Pyrimidine Biosynthesis: 29, 25
- Tyrosine, Tryptophan, and Phenylalanine Metabolism: 24, 24
- Glycolysis / Gluconeogenesis: 23, 36
- Threonine and Lysine Metabolism: 20, 26
- Methionine Metabolism: 19, 20
- Glycine and Serine Metabolism: 18, 20
- Nitrogen metabolism: 17, 19
- Valine, leucine, and isoleucine metabolism: 16, 16
- Murein Biosynthesis: 15, 19
- Citric Acid Cycle: 14, 22
- Cysteine Metabolism: 14, 27
- Pentose phosphate pathway: 12, 14
- Pyruvate metabolism: 10, 37
- Histidine metabolism: 10, 9
- Alanine and Aspartate Metabolism: 9, 13
- Methylglyoxal Metabolism: 9, 10
- Folate Metabolism: 9, 10
- Anaplerotic Reactions: 8, 10
- Metabolite Repair: 8, 2
- Reactions with no subsystem: 7, 13
- Glutamate metabolism: 6, 9
- Intracellular demand: 6, 0
- Glyoxylate Metabolism: 5, 4
- Biomass and maintenance functions: 4, 2
- C4 photosynthetic carbon assimilation cycle, NAD-ME type: 2, 0
- C4 photosynthetic carbon assimilation cycle, NADP-ME type: 2, 0
- ROS Detoxification: 2, 4
- Alternate Carbon: 2, 1
- Transport: 2, 2
- Riboflavin metabolism: 1, 3
- type IV lipoteichoic acid biosynthesis (S. pneumoniae): 1, 0
- glycerol degradation I: 1, 0
- Butanoate metabolism: 1, 2
- Nucleotides and nucleic acids: 1, 0
- Glycine, serine and threonine metabolism: 1, 1
- Alternate Carbon and Nitrogen source, Amines and Polyamines Metabolism: 1, 1
- Sulfite metabolism: 1, 3
- superoxide radicals degradation: 1, 1
- gamma-butyrobetaine degradation I: 1, 0
- Other Amino Acid Metabolism: 1, 1
- Selenoamino acid metabolism: 1, 1
- sulfoquinovose degradation V: 1, 0
- arsenic detoxification (mammals): 1, 0
- Cofactor and Prosthetic Group Metabolism: 1, 4
- Iron uptake and metabolism: 1, 3
- Benzoate degradation: 1, 1
- Glutathione metabolism: 1, 1

Biomass reaction E. coli biomass objective function (iML1515) - core - with 75.37 GAM estimate: 0.000223 10-Formyltetrahydrofolate [cytosol] + 2.6e-05 [2Fe-2S] iron-sulfur cluster [cytosol] + 0.000223 2-Octaprenyl-6-hydroxyphenol [cytosol] + 0.00026 [4Fe-4S] iron-sulfur cluster [cytosol] + 0.513689 L-Alanine [cytosol] + 0.000223 S-Adenosyl-L-methionine [cytosol] + 0.295792 L-Arginine [cytosol] + 0.241055 L-Asparagine [cytosol] + 0.241055 L-Aspartate [cytosol] + 75.5522 ATP [cytosol] + 2e-06 Biotin [cytosol] + 0.005205 Calcium [cytosol] + 0.005205 Chloride [cytosol] + 0.000576 Coenzyme A [cytosol] + 2.5e-05 Co2+ [cytosol] + 0.133508 CTP [cytosol] + 0.000709 Copper [cytosol] + 0.09158 L-Cysteine [cytosol] + 0.026166 DATP [cytosol] + 0.027017 DCTP [cytosol] + 0.027017 DGTP [cytosol] + 0.026166 DTTP [cytosol] + 0.000223 Flavin adenine dinucleotide oxidized [cytosol] + 0.006715 Fe2+ [cytosol] + 0.007808 Iron (Fe3+) [cytosol] + 0.26316 L-Glutamine [cytosol] + 0.26316 L-Glutamate [cytosol] + 0.612638 Glycine [cytosol] + 0.215096 GTP [cytosol] + 70.0288 H2O [cytosol] + 0.094738 L-Histidine [cytosol] + 0.290529 L-Isoleucine [cytosol] + 0.195193 Potassium [cytosol] + 0.019456 KDO(2)-lipid IV(A) [extracellular space] + 0.450531 L-Leucine [cytosol] + 0.343161 L-Lysine [cytosol] + 0.153686 L-Methionine [cytosol] + 0.008675 Magnesium [cytosol] + 0.000223 5,10-Methylenetetrahydrofolate [cytosol] + 0.000691 Manganese [cytosol] + 7e-06 Molybdate [cytosol] + 0.013894 Two disacharide linked murein units, pentapeptide crosslinked tetrapeptide (A2pm->D-ala) (middle of chain) [periplasm] + 0.001831 Nicotinamide adenine dinucleotide [cytosol] + 0.000447 Nicotinamide adenine dinucleotide phosphate [cytosol] + 0.013013 Ammonium [cytosol] + 0.000323 Nickel [cytosol] + 0.063814 Phosphatidylethanolamine (dihexadecanoyl, n-C16:0) [periplasm] + 0.075214 Phosphatidylethanolamine (dihexadec-9enoyl, n-C16:1) [periplasm] + 0.185265 L-Phenylalanine [cytosol] + 0.000223 Protoheme [cytosol] + 0.221055 L-Proline [cytosol] + 0.000223 Pyridoxal 5'-phosphate [cytosol] + 0.000223 Riboflavin [cytosol] + 0.215792 L-Serine [cytosol] + 0.000223 Siroheme [cytosol] + 0.004338 Sulfate [cytosol] + 9.8e-05 Succinyl-CoA [cytosol] + 0.000223 5,6,7,8-Tetrahydrofolate [cytosol] + 0.000223 Thiamine diphosphate [cytosol] + 0.253687 L-Threonine [cytosol] + 0.056843 L-Tryptophan [cytosol] + 0.137896 L-Tyrosine [cytosol] + 5.5e-05 Undecaprenyl diphosphate [cytosol] + 0.144104 UTP [cytosol] + 0.423162 L-Valine [cytosol] + 0.000341 Zinc [cytosol] => 75.3772 ADP [cytosol] + 75.3772 H+ [cytosol] + 75.3732 Phosphate [cytosol] + 0.773903 Diphosphate [cytosol]

Biomass reaction E. coli biomass objective function (iML1515) - WT - with 75.37 GAM estimate: 0.000223 10-Formyltetrahydrofolate [cytosol] + 0.000223 2-Demethylmenaquinol 8 [cytosol] + 2.5e-05 [2Fe-2S] iron-sulfur cluster [cytosol] + 0.000248 [4Fe-4S] iron-sulfur cluster [cytosol] + 0.000223 5-Methyltetrahydrofolate [cytosol] + 0.000279 Acetyl-CoA [cytosol] + 0.000223 Adenosylcobalamin [cytosol] + 0.499149 L-Alanine [cytosol] + 0.000223 S-Adenosyl-L-methionine [cytosol] + 0.28742 L-Arginine [cytosol] + 0.234232 L-Asparagine [cytosol] + 0.234232 L-Aspartate [cytosol] + 75.5522 ATP [cytosol] + 2e-06 Biotin [cytosol] + 0.004952 Calcium [cytosol] + 0.000223 Chorismate [cytosol] + 0.004952 Chloride [cytosol] + 0.002944 Cardiolipin (tetrahexadecanoyl, n-C16:0) [periplasm] + 0.00229 Cardiolipin (tetrahexadec-9-enoyl, n-C16:1) [periplasm] + 0.00118 Cardiolipin (tetraoctadec-11-enoyl, n-C18:1) [periplasm] + 0.000168 Coenzyme A [cytosol] + 2.4e-05 Co2+ [cytosol] + 0.008151 Core oligosaccharide lipid A [extracellular space] + 0.129799 CTP [cytosol] + 0.000674 Copper [cytosol] + 0.088988 L-Cysteine [cytosol] + 0.024805 DATP [cytosol] + 0.025612 DCTP [cytosol] + 0.025612 DGTP [cytosol] + 0.024805 DTTP [cytosol] + 0.000223 Enterochelin [cytosol] + 0.000223 Flavin adenine dinucleotide oxidized [cytosol] + 0.006388 Fe2+ [cytosol] + 0.007428 Iron (Fe3+) [cytosol] + 0.255712 L-Glutamine [cytosol] + 0.255712 L-Glutamate [cytosol] + 0.595297 Glycine [cytosol] + 0.154187 Glycogen [cytosol] + 0.000223 Reduced glutathione [cytosol] + 0.209121 GTP [cytosol] + 70.0288 H2O [cytosol] + 0.000223 Heme O [cytosol] + 0.092056 L-Histidine [cytosol] + 0.282306 L-Isoleucine [cytosol] + 0.18569 Potassium [cytosol] + 0.437778 L-Leucine [cytosol] + 3e-06 Lipoate (protein bound) [cytosol] + 0.333448 L-Lysine [cytosol] + 3.1e-05 Malonyl CoA [cytosol] + 0.149336 L-Methionine [cytosol] + 0.008253 Magnesium [cytosol] + 0.000223 5,10-Methylenetetrahydrofolate [cytosol] + 0.000658 Manganese [cytosol] + 7e-06 Molybdate [cytosol] + 7e-06 Molybdopterin cytosine dinucleotide [cytosol] + 7e-06 Molybdopterin guanine dinucleotide [cytosol] + 0.000223 Menaquinol 8 [cytosol] + 0.001345 Two linked disacharide tripeptide murein units (uncrosslinked, middle of chain) [periplasm] + 0.000605 Two disacharide linked murein units, tripeptide crosslinked tetrapeptide (A2pm->D-ala) (middle of chain) [periplasm] + 0.005381 Two linked disacharide tetrapeptide murein units (uncrosslinked, middle of chain) [periplasm] + 0.005448 Two disacharide linked murein units, tetrapeptide corsslinked tetrapeptide (A2pm->D-ala) (middle of chain) [periplasm] + 0.000673 Three disacharide linked murein units (tetrapeptide crosslinked tetrapeptide (A2pm->D-ala) & tetrapeptide corsslinked tetrapeptide (A2pm->D-ala)) (middle of chain) [periplasm] + 0.001787 Nicotinamide adenine dinucleotide [cytosol] + 4.5e-05 Nicotinamide adenine dinucleotide - reduced [cytosol] + 0.000112 Nicotinamide adenine dinucleotide phosphate [cytosol] + 0.000335 Nicotinamide adenine dinucleotide phosphate - reduced [cytosol] + 0.012379 Ammonium [cytosol] + 0.000307 Nickel [cytosol] + 0.044164 Phosphatidylethanolamine (dihexadecanoyl, n-C16:0) [periplasm] + 0.03435 Phosphatidylethanolamine (dihexadec-9enoyl, n-C16:1) [periplasm] + 0.017704 Phosphatidylethanolamine (dioctadec-11-enoyl, n-C18:1) [periplasm] + 0.010599 Phosphatidylglycerol (dihexadecanoyl, n-C16:0) [periplasm] + 0.008244 Phosphatidylglycerol (dihexadec-9-enoyl, n-C16:1) [periplasm] + 0.004249 Phosphatidylglycerol (dioctadec-11-enoyl, n-C18:1) [periplasm] + 0.180021 L-Phenylalanine [cytosol] + 0.000223 Protoheme [cytosol] + 0.214798 L-Proline [cytosol] + 0.03327 Putrescine [cytosol] + 0.000223 Pyridoxal 5'-phosphate [cytosol] + 0.000223 Ubiquinol-8 [cytosol] + 0.000223 Riboflavin [cytosol] + 0.209684 L-Serine [cytosol] + 0.000223 Siroheme [cytosol] + 0.004126 Sulfate [cytosol] + 0.006744 Spermidine [cytosol] + 9.8e-05 Succinyl-CoA [cytosol] + 0.000223 5,6,7,8-Tetrahydrofolate [cytosol] + 0.000223 Thiamine diphosphate [cytosol] + 0.246506 L-Threonine [cytosol] + 0.055234 L-Tryptophan [cytosol] + 0.133993 L-Tyrosine [cytosol] + 5.5e-05 Undecaprenyl diphosphate [cytosol] + 0.140101 UTP [cytosol] + 0.411184 L-Valine [cytosol] + 0.000324 Zinc [cytosol] => 75.3772 ADP [cytosol] + 75.3772 H+ [cytosol] + 75.3732 Phosphate [cytosol] + 0.749831 Diphosphate [cytosol]